Terpenoid backbone biosynthesis in Bacillus cereus B4264
Subsystem of AGORA2 Bacillus cereus B4264, a genome-scale metabolic model of Bacillus cereus B4264, version 2.01. It holds 18 reactions and 21 genes.

1. 1-deoxy-D-xylulose 5-phosphate synthase, EC 4.1.3.37
   Glyceraldehyde 3-phosphate + proton + Pyruvate → Carbon dioxide + 1-deoxy-D-xylulose 5-phosphate  (cytosol)
   Genes: 405532.5.4141.peg
   MetaNetX MNXR55306

2. 1-deoxy-D-xylulose reductoisomerase, reversible, EC 1.1.1.267
   1-deoxy-D-xylulose 5-phosphate + proton + Nicotinamide adenine dinucleotide phosphate - reduced ⇌ 2-C-methyl-D-erythritol 4-phosphate + Nicotinamide adenine dinucleotide phosphate  (cytosol)
   Genes: (BCB4264_RS16535 or BCB4264_RS19280) or (WP_000241789.1 or WP_000790373.1)
   MetaNetX MNXR1818

3. 2-C-methyl-D-erythritol 4-phosphate cytidylyltransferase, EC 2.7.7.60
   2-C-methyl-D-erythritol 4-phosphate + CTP + proton → 4-(cytidine 5-diphospho)-2-C-methyl-D-erythritol + Diphosphate  (cytosol)
   Genes: BCB4264_RS00545 or WP_000288283.1
   MetaNetX MNXR69431

4. 4-(cytidine 5-diphospho)-2-C-methyl-D-erythritol kinase, EC 2.7.1.148
   4-(cytidine 5-diphospho)-2-C-methyl-D-erythritol + ATP → 2-phospho-4-(cytidine 5-diphospho)-2-C-methyl-D-erythritol + ADP + proton  (cytosol)
   Genes: BCB4264_RS00260
   MetaNetX MNXR1102

5. 2-C-methyl-D-erythritol 2,4-cyclodiphosphate synthase, EC 4.6.1.12
   2-phospho-4-(cytidine 5-diphospho)-2-C-methyl-D-erythritol → 2-C-methyl-D-erythritol 2,4-cyclodiphosphate + CMP  (cytosol)
   Genes: BCB4264_RS00550 or WP_000488392.1
   MetaNetX MNXR3474

6. 2C-methyl-D-erythritol 2,4 cyclodiphosphate dehydratase, EC 1.17.7.1
   2-C-methyl-D-erythritol 2,4-cyclodiphosphate + Nicotinamide adenine dinucleotide - reduced → 1-hydroxy-2-methyl-2-(E)-butenyl 4-diphosphate + Water + Nicotinamide adenine dinucleotide  (cytosol)
   Genes: BCB4264_RS21650
   MetaNetX MNXR55700

7. 1-hydroxy-2-methyl-2-(E)-butenyl 4-diphosphate reductase (dmpp), EC 1.17.1.2
   1-hydroxy-2-methyl-2-(E)-butenyl 4-diphosphate + proton + Nicotinamide adenine dinucleotide - reduced → Dimethylallyl diphosphate + Water + Nicotinamide adenine dinucleotide  (cytosol)
   Genes: WP_000706662.1 or BCB4264_RS21695
   MetaNetX MNXR68731

8. 4-hydroxy-3-methylbut-2-enyl diphosphate reductase (NADP), reversible, EC 1.17.1.2
   1-hydroxy-2-methyl-2-(E)-butenyl 4-diphosphate + proton + Nicotinamide adenine dinucleotide phosphate - reduced ⇌ Dimethylallyl diphosphate + Water + Nicotinamide adenine dinucleotide phosphate  (cytosol)
   Genes: BCB4264_RS21695 or WP_000706662.1
   MetaNetX MNXR71767

9. dimethylallyl-diphosphate:leachianone-G 2-dimethylallyltransferase
   Dimethylallyl diphosphate + Leachianone G ⇌ Diphosphate + Sophoraflavanone G  (cytosol)
   Genes: BCB4264_RS18750

10. dimethylallyl-diphosphate:naringenin 8-dimethylallyltransferase
   Dimethylallyl diphosphate + Naringenin ⇌ Flavaprenin + Diphosphate  (cytosol)
   Genes: BCB4264_RS24580 or WP_000536370.1 or BCB4264_RS15660

11. 1-hydroxy-2-methyl-2-(E)-butenyl 4-diphosphate reductase (ipdp), EC 1.17.1.2
   1-hydroxy-2-methyl-2-(E)-butenyl 4-diphosphate + proton + Nicotinamide adenine dinucleotide - reduced → Water + Isopentenyl diphosphate + Nicotinamide adenine dinucleotide  (cytosol)
   Genes: WP_000706662.1 or BCB4264_RS21695
   MetaNetX MNXR55660

12. geranylgeranyltranstransferase, EC 2.5.1.81
   2-trans,6-trans,10-trans-geranylgeranyl diphosphate(3-) + Isopentenyl diphosphate → all-trans-Pentaprenyl diphosphate + Diphosphate  (cytosol)
   Genes: (WP_000776077.1 or BCB4264_RS07775) or BCB4264_RS07765
   MetaNetX MNXR71442

13. trans-pentaprenyltranstransferase, EC 2.5.1.90
   Isopentenyl diphosphate + all-trans-Pentaprenyl diphosphate → all-trans-Hexaprenyl diphosphate + Diphosphate  (cytosol)
   Genes: (WP_000776077.1 or BCB4264_RS07775) or BCB4264_RS07765
   MetaNetX MNXR74519

14. trans-hexaprenyltranstransferase, EC 2.5.1.30
   all-trans-Hexaprenyl diphosphate + Isopentenyl diphosphate → all-trans-Heptaprenyl diphosphate + Diphosphate  (cytosol)
   Genes: BCB4264_RS07765 and (WP_000776077.1 or BCB4264_RS07775)
   MetaNetX MNXR69238

15. all-trans-Heptaprenyltransferase, EC 2.5.1.90
   all-trans-Heptaprenyl diphosphate + Isopentenyl diphosphate → all-trans-Octaprenyl diphosphate + Diphosphate  (cytosol)
   MetaNetX MNXR74518

16. prenyl transferase, EC 2.5.1.30
   Farnesyl diphosphate + 4 Isopentenyl diphosphate → all-trans-Heptaprenyl diphosphate + 4 Diphosphate  (cytosol)

17. isopentenyl-diphosphateNAD(P)+ oxidoreductase, EC 1.17.1.2
   1-hydroxy-2-methyl-2-(E)-butenyl 4-diphosphate + proton + Nicotinamide adenine dinucleotide phosphate - reduced → Water + Isopentenyl diphosphate + Nicotinamide adenine dinucleotide phosphate  (cytosol)
   Genes: BCB4264_RS21695 or WP_000706662.1
   MetaNetX MNXR57060

18. S-prenyl-L-cysteine:oxygen oxidoreductase
   Water + O2 + Prenyl-L-cysteine → L-cysteine + Hydrogen peroxide + Prenal  (cytosol)
   Genes: WP_001291883.1

Genes: BCB4264_RS00260, WP_000706662.1, BCB4264_RS21695, BCB4264_RS16535, BCB4264_RS19280, WP_000241789.1, WP_000790373.1, 405532.5.4141.peg, WP_000776077.1, BCB4264_RS07775, BCB4264_RS07765, BCB4264_RS18750, BCB4264_RS21650, BCB4264_RS00550, WP_000488392.1, BCB4264_RS00545, WP_000288283.1, BCB4264_RS24580, WP_000536370.1, BCB4264_RS15660, WP_001291883.1